AGORA2 Burkholderia cenocepacia PC184: Peptide metabolism
Organism: Burkholderia cenocepacia PC184
18 reactions and 5 genes.

1. Hydrolysis of L-alanyl-L-aspartate, EC 3.4.11.23
   L-alanyl-L-aspartate + Water ⇌ L-alanine + L-aspartate  (cytosol)
   Genes: (BCPG_RS14520 or BCPG_RS03285) or BCPG_RS12195 or BCPG_RS04105 or BCPG_RS18525 or BCPG_RS18525

2. Hydrolysis of L-alanyl-L-glutamine, EC 3.4.11.23
   L-alanyl-L-glutamine + Water ⇌ L-alanine + L-glutamine  (cytosol)
   Genes: (BCPG_RS03285 or BCPG_RS14520) or BCPG_RS12195 or BCPG_RS04105 or BCPG_RS18525 or BCPG_RS18525

3. Hydrolysis of L-alanyl-L-glutamate, EC 3.4.11.23
   L-alanyl-L-glutamate + Water ⇌ L-alanine + L-glutamate  (cytosol)
   Genes: (BCPG_RS14520 or BCPG_RS03285) or BCPG_RS12195 or BCPG_RS04105 or BCPG_RS18525 or BCPG_RS18525

4. Hydrolysis of L-alanylglycine, EC 3.4.11.23
   L-alanylglycine + Water ⇌ L-alanine + Glycine  (cytosol)
   Genes: (BCPG_RS14520 or BCPG_RS03285) or BCPG_RS12195 or BCPG_RS04105 or BCPG_RS18525 or BCPG_RS18525

5. Hydrolysis of L-alanyl-L-histidine, EC 3.4.11.23
   L-alanyl-L-histidine + Water ⇌ L-alanine + L-histidine  (cytosol)
   Genes: (BCPG_RS03285 or BCPG_RS14520) or BCPG_RS12195 or BCPG_RS04105 or BCPG_RS18525 or BCPG_RS18525

6. Hydrolysis of L-alanyl-L-leucine, EC 3.4.11.23
   L-alanyl-L-leucine + Water ⇌ L-alanine + L-leucine  (cytosol)
   Genes: (BCPG_RS03285 or BCPG_RS14520) or BCPG_RS12195 or BCPG_RS04105 or BCPG_RS18525 or BCPG_RS18525

7. Hydrolysis of L-alanyl-L-threonine, EC 3.4.11.23
   L-alanyl-L-threonine + Water ⇌ L-alanine + L-threonine  (cytosol)
   Genes: (BCPG_RS03285 or BCPG_RS14520) or BCPG_RS12195 or BCPG_RS04105 or BCPG_RS18525 or BCPG_RS18525

8. Hydrolysis of L-methionyl-L-alanine, EC 3.4.11.23
   Water + L-methionyl-L-alanine ⇌ L-alanine + L-methionine  (cytosol)
   Genes: (BCPG_RS14520 or BCPG_RS03285) or BCPG_RS12195 or BCPG_RS04105 or BCPG_RS18525 or BCPG_RS18525

9. Hydrolysis of Glycyl-L-methionine, EC 3.4.11.23
   Glycyl-L-methionine + Water ⇌ Glycine + L-methionine  (cytosol)
   Genes: (BCPG_RS14520 or BCPG_RS03285) or BCPG_RS12195 or BCPG_RS04105 or BCPG_RS18525 or BCPG_RS18525

10. Hydrolysis of Glycyl-L-asparagine, EC 3.4.11.23
   Glycyl-L-asparagine + Water ⇌ L-asparagine + Glycine  (cytosol)
   Genes: (BCPG_RS14520 or BCPG_RS03285) or BCPG_RS12195 or BCPG_RS04105 or BCPG_RS18525 or BCPG_RS18525

11. Hydrolysis of Glycyl-L-aspartate, EC 3.4.11.23
   Glycyl-L-aspartate + Water ⇌ L-aspartate + Glycine  (cytosol)
   Genes: (BCPG_RS14520 or BCPG_RS03285) or BCPG_RS12195 or BCPG_RS04105 or BCPG_RS18525 or BCPG_RS18525

12. Hydrolysis of Glycyl-L-glutamine, EC 3.4.11.23
   Glycyl-L-glutamine + Water ⇌ L-glutamine + Glycine  (cytosol)
   Genes: (BCPG_RS03285 or BCPG_RS14520) or BCPG_RS12195 or BCPG_RS04105 or BCPG_RS18525 or BCPG_RS18525

13. Hydrolysis of Glycyl-L-glutamate, EC 3.4.11.23
   Glycyl-L-glutamate + Water ⇌ L-glutamate + Glycine  (cytosol)
   Genes: (BCPG_RS14520 or BCPG_RS03285) or BCPG_RS12195 or BCPG_RS04105 or BCPG_RS18525 or BCPG_RS18525

14. Hydrolysis of Glycylleucine, EC 3.4.11.2
   Glycylleucine + Water ⇌ Glycine + L-leucine  (cytosol)
   Genes: (BCPG_RS03285 or BCPG_RS14520) or BCPG_RS12195 or BCPG_RS04105 or BCPG_RS18525 or BCPG_RS18525

15. Hydrolysis of Glycylphenylalanine, EC 3.4.11.2
   Glycylphenylalanine + Water ⇌ Glycine + L-phenylalanine  (cytosol)
   Genes: (BCPG_RS03285 or BCPG_RS14520) or BCPG_RS12195 or BCPG_RS04105 or BCPG_RS18525 or BCPG_RS18525

16. Hydrolysis of Prolylglycine, EC 3.4.13.18
   Glycylproline + Water ⇌ Glycine + L-proline  (cytosol)
   Genes: (BCPG_RS14520 or BCPG_RS03285) or BCPG_RS12195 or BCPG_RS04105 or BCPG_RS18525 or BCPG_RS18525

17. Hydrolysis of Glycyl-L-tyrosine, EC 3.4.11.23
   Glycyl-L-tyrosine + Water ⇌ Glycine + L-tyrosine  (cytosol)
   Genes: (BCPG_RS03285 or BCPG_RS14520) or BCPG_RS12195 or BCPG_RS04105 or BCPG_RS18525 or BCPG_RS18525

18. Gly-Cys aminopeptidase
   Gly-Cys + Water → L-cysteine + Glycine  (cytosol)
   Genes: (BCPG_RS14520 or BCPG_RS03285) or BCPG_RS12195 or BCPG_RS04105 or BCPG_RS18525 or BCPG_RS18525

Genes: BCPG_RS14520, BCPG_RS03285, BCPG_RS12195, BCPG_RS04105, BCPG_RS18525